Organism: Homo sapiens
Category: Metabolic

Description
A triglyceride (TG, triacylglycerol, TAG, or triacylglyceride) is an ester derived from glycerol and three fatty acids. Triglycerides are the main constituents of body fat in humans and other animals, as well as vegetable fat. They are also present in the blood to enable the bidirectional transference of adipose fat and blood glucose from the liver, and are a major component of human skin oils. (Wikipedia) De novo biosynthesis of triglycerides is also known as the phosphatidic acid pathway, and it is mainly associated with the liver and adipose tissue. All membrane-localized enzymes are coloured dark green in the image. First, dihydroxyacetone phosphate (or glycerone phosphate) from glycolysis is used by the cytosolic enzyme glycerol-3-phosphate dehydrogenase [NAD(+)] to synthesize sn-glycerol 3-phosphate. Second, the mitochondrial outer membrane enzyme glycerol-3-phosphate acyltransferase esterifies an acyl-group to the sn-1 position of sn-glycerol 3-phosphate to form 1-acyl-sn-glycerol 3-phosphate (lysophosphatidic acid or LPA). The next three steps are localized to the endoplasmic reticulum membrane. The enzyme 1-acyl-sn-glycerol-3-phosphate acyltransferase converts LPA into phosphatidic acid (1,2-diacyl-sn-glycerol 3-phosphate) by esterifying an acyl-group to the sn-2 position of the glycerol backbone. Next, magnesium-dependent phosphatidate phosphatase catalyzes the conversion of phosphatidic acid into diacylglycerol. Last, the enzyme diacylglycerol O-acyltransferase synthesizes triacylglycerol from diacylglycerol and a fatty acyl-CoA.

Reactions
1. NADH + Dihydroxyacetone phosphate + Hydrogen Ion => NAD + Glycerol 3-phosphate; enzyme: Glycerol-3-phosphate dehydrogenase [NAD(+)], cytoplasmic (GPD1)
2. Anteisoheneicosanoyl-CoA + Glycerol 3-phosphate => Coenzyme A + LPA(a-21:0/0:0); enzyme: Glycerol-3-phosphate acyltransferase 1, mitochondrial (GPAM)
3. LPA(a-21:0/0:0) + Octanoyl-CoA => Coenzyme A + PA(a-21:0/8:0); enzyme: 1-acyl-sn-glycerol-3-phosphate acyltransferase alpha (AGPAT1)
4. PA(a-21:0/8:0) + Water => DG(a-21:0/8:0/0:0) + Phosphate; enzyme: Phosphatidate phosphatase LPIN1 (LPIN1)
5. DG(a-21:0/8:0/0:0) + Lauroyl-CoA => Coenzyme A + TG(a-21:0/8:0/12:0); enzyme: Diacylglycerol O-acyltransferase 1 (DGAT1)

Linked pathways
Glycolysis via Dihydroxyacetone phosphate

Proteins
Glycerol-3-phosphate acyltransferase 1, mitochondrial (GPAM, Q9HCL2); Glycerol-3-phosphate dehydrogenase [NAD(+)], cytoplasmic (GPD1, P21695); 1-acyl-sn-glycerol-3-phosphate acyltransferase alpha (AGPAT1, Q99943); Diacylglycerol O-acyltransferase 1 (DGAT1, O75907); Phosphatidate phosphatase LPIN1 (LPIN1, Q14693)

Metabolites
Anteisoheneicosanoyl-CoA; Coenzyme A; DG(a-21:0/8:0/0:0); Dihydroxyacetone phosphate; Glycerol 3-phosphate; Hydrogen Ion; LPA(a-21:0/0:0); Lauroyl-CoA; NAD; NADH; Octanoyl-CoA; PA(a-21:0/8:0); Phosphate; TG(a-21:0/8:0/12:0); Water

References
PMID 18238778, PMID 21873652, PMID 16214399, PMID 8944226, PMID 24549054, PMID 7772607, PMID 14702039, PMID 17974005

Pathway: De Novo Triacylglycerol Biosynthesis TG(a-21:0/8:0/12:0) (SMP0038214, PW039118)